One subsystem of 742766.3 (emmamglass/ProbioticsAndWomensHealth), a genome-scale metabolic model of Dysgonomonas gadei ATCC BAA-286: 20 reactions and 26 genes.
The model file names no subsystems; reactions are grouped by the subsystem or pathway that their identifiers have in BiGG, VMH, KEGG or MetaCyc, so a group may be only a fragment of its pathway.
The model names genes by KEGG entries, such as dys:G7050_02345. These are probably homologs, not this organism's own genes.

1. D-Altronate:NAD+ 3-oxidoreductase, EC 1.1.1.58
   D-Altronate + NAD ⇌ D-Tagaturonate + NADH + H+  (cytosol)
   Genes: dys:G7050_02345

2. D-Galacturonate aldose-ketose-isomerase, EC 5.3.1.12
   galacturonate ⇌ D-Tagaturonate  (cytosol)
   Genes: dys:G7050_02320

3. 4-(4-Deoxy-Alpha-D-Galact-4-Enuronosyl)-D-Galacturonate Lyase, EC 4.2.2.6
   4-(4-Deoxy-alpha-D-gluc-4-enuronosyl)-D-galacturonate → 2 5-Dehydro-4-deoxy-D-glucuronate  (cytosol)
   Genes: gba:J421_5650 or vba:IMCC26134_08905

4. 5-Dehydro-4-deoxy-D-glucuronate ketol-isomerase, EC 5.3.1.17
   5-Dehydro-4-deoxy-D-glucuronate ⇌ 2,5-Diketo-3-deoxy-D-gluconate  (cytosol)
   Genes: dys:G7050_11620

5. 2-Dehydro-3-deoxy-D-gluconate:NAD+ 5-oxidoreductase, EC 1.1.1.125, 1.1.1.127
   2-keto-3-deoxygluconate + NAD ⇌ 2,5-Diketo-3-deoxy-D-gluconate + NADH + H+  (cytosol)
   Genes: cate:C2869_03890 or aur:HMPREF9243_0219 or pmuc:ING2E5A_0403 or fgl:EM308_10730

6. ATP:D-ribulose 5-phosphotransferase, EC 2.7.1.16
   alpha-D-Ribulose + ATP ⇌ ADP + H+ + D-Ribulose5-phosphate  (cytosol)
   Genes: pmuc:ING2E5A_1982 or psac:PSM36_0897 or dys:G7050_06100

7. Atp:L-Xylulose 1-Phosphotransferase, EC 2.7.1.5
   L-Lyxulose + ATP ⇌ L-Xylulose 1-phosphate + ADP + H+  (cytosol)
   Genes: ald:GFH31_11095 or dys:G7050_15045

8. L-Xylulose 1-Phosphate Glycolaldehyde-Lyase (Glycerone-Phosphate-Forming), EC 4.1.2.19
   L-Xylulose 1-phosphate ⇌ Glycerone-phosphate + Glycolaldehyde  (cytosol)
   Genes: dys:G7050_00605

9. 2-Dehydro-3-Deoxy-D-Pentonate Glycolaldehyde-Lyase (Pyruvate-Forming), EC 4.1.2.28
   2-Dehydro-3-deoxy-D-xylonate ⇌ Pyruvate + Glycolaldehyde  (cytosol)
   Genes: bdo:EL88_07320

10. D-glucuronate aldose-ketose-isomerase, EC 5.3.1.12
   beta-D-Glucuronic acid ⇌ D-Fructuronate  (cytosol)
   Genes: dys:G7050_02320

11. D-mannonate hydro-lyase, EC 4.2.1.8
   D-Mannonate → H2O + 2-keto-3-deoxygluconate  (cytosol)
   Genes: dys:G7050_13885 or dys:G7050_14800

12. L-Arabinose aldose-ketose-isomerase, EC 5.3.1.4
   alpha-L-Arabinose ⇌ L-Ribulose  (cytosol)
   Genes: psac:PSM36_0899

13. ATP:L-ribulose 5-phosphotransferase, EC 2.7.1.16
   L-Ribulose + ATP ⇌ L-ribulose-5-phosphate + ADP + H+  (cytosol)
   Genes: pmuc:ING2E5A_1982 or psac:PSM36_0897 or dys:G7050_06100

14. L-ribulose-5-phosphate 4-epimerase, EC 5.1.3.4
   L-ribulose-5-phosphate ⇌ D-Xylulose5-phosphate  (cytosol)
   Genes: myr:MYRA21_3191 or dys:G7050_06110

15. Xylulokinase, EC 2.7.1.17
   D-Lyxulose + ATP ⇌ ADP + H+ + D-Xylulose5-phosphate  (cytosol)
   Genes: dys:G7050_09070

16. Ribulose Phosphate 3 Epimerase, EC 5.-.-.-, 5.1.3.1, 5.1.3.22
   L-ribulose-5-phosphate ⇌ L-Xylulose 5-phosphate  (cytosol)
   Genes: pdi:BDI_1903

17. D-Altronate Hydro-Lyase (2-Dehydro-3-Deoxy-D-Gluconate-Forming), EC 4.2.1.7
   D-Altronate → H2O + 2-keto-3-deoxygluconate  (cytosol)
   Genes: dys:G7050_02355

18. D-xylose aldose-ketose-isomerase, EC 5.3.1.5
   alpha-D-Xylose ⇌ D-Lyxulose  (cytosol)
   Genes: dys:G7050_09075

19. D-xylose:NADP+ 1-oxidoreductase, EC 1.1.1.179
   beta-D-Xylose + NADP ⇌ D-Xylonolactone + NADPH + H+  (cytosol)
   Genes: has:Halsa_0500

20. D-xylose:NAD+ 1-oxidoreductase, EC 1.1.1.121
   NAD + beta-D-Xylose ⇌ NADH + H+ + D-Xylonolactone  (cytosol)
   Genes: has:Halsa_0500

Genes: dys:G7050_09070, dys:G7050_02345, myr:MYRA21_3191, dys:G7050_06110, gba:J421_5650, vba:IMCC26134_08905, cate:C2869_03890, aur:HMPREF9243_0219, pmuc:ING2E5A_0403, fgl:EM308_10730, pmuc:ING2E5A_1982, psac:PSM36_0897, dys:G7050_06100, ald:GFH31_11095, dys:G7050_15045, dys:G7050_02320, dys:G7050_13885, dys:G7050_14800, psac:PSM36_0899, dys:G7050_02355, bdo:EL88_07320, dys:G7050_09075, dys:G7050_00605, pdi:BDI_1903, has:Halsa_0500, dys:G7050_11620

Subsystem: Pentose and glucuronate interconversions